Inositol phosphate metabolism in Lactobacillus plantarum ERR2221349
Subsystem of AGORA2 Lactobacillus plantarum ERR2221349, a genome-scale metabolic model of Lactobacillus plantarum ERR2221349, version 2.01. It holds 3 reactions and 1 gene.
Reactions are grouped by the subsystem they have in other AGORA2 strains.

- H2O + 1D-myo-inositol 1-phosphate(2-) → myo-inositol + phosphate in the cytoplasm. Myo-Inositol 1-Phosphatase (EC 3.1.3.25), encoded by ERR2221349.contigs.RAST.CDS.1303.
- H2O + 1D-myo-inositol 3-phosphate(2-) → myo-inositol + phosphate in the cytoplasm. Myo-Inositol 3-Phosphatase (EC 3.1.3.25), encoded by ERR2221349.contigs.RAST.CDS.1303.
- H2O + 1D-myo-inositol 4-phosphate(2-) → myo-inositol + phosphate in the cytoplasm. Myo-Inositol 4-Phosphatase (EC 3.1.3.25), encoded by ERR2221349.contigs.RAST.CDS.1303.